AGORA 1.03 Adlercreutzia equolifaciens DSM 19450: Purine catabolism
Organism: Adlercreutzia equolifaciens DSM 19450
7 reactions and 4 genes.

1. 5aizc decarboxylase
   5-amino-1-(5-phospho-D-ribosyl)imidazole-4-carboxylate + proton → 5-amino-1-(5-phospho-D-ribosyl)imidazole + carbon dioxide  (cytosol)
   Genes: g.210980.CDS.2321

2. Purine-Nucleoside Phosphorylase (Deoxyadenosine), EC 2.4.2.1
   2-deoxyadenosine + hydrogenphosphate ⇌ 2-Deoxy-D-ribose 1-phosphate + Adenine  (cytosol)
   Genes: g.210980.CDS.1009

3. Purine-Nucleoside Phosphorylase (Deoxyguanosine), EC 2.4.2.1, 2.4.2.4
   Deoxyguanosine + hydrogenphosphate ⇌ 2-Deoxy-D-ribose 1-phosphate + Guanine  (cytosol)
   Genes: g.210980.CDS.1009

4. Purine-Nucleoside Phosphorylase (Deoxyinosine), EC 2.4.2.1, 2.4.2.4
   Deoxyinosine + hydrogenphosphate ⇌ 2-Deoxy-D-ribose 1-phosphate + Hypoxanthine  (cytosol)
   Genes: g.210980.CDS.1009

5. Purine-Nucleoside Phosphorylase (Inosine), EC 2.4.2.1, 2.4.2.15
   Inosine + hydrogenphosphate ⇌ Hypoxanthine + alpha-D-Ribose 1-phosphate  (cytosol)
   Genes: g.210980.CDS.1009

6. Purine-Nucleoside Phosphorylase (Guanosine), EC 2.4.2.1, 2.4.2.15
   Guanosine + hydrogenphosphate ⇌ Guanine + alpha-D-Ribose 1-phosphate  (cytosol)
   Genes: g.210980.CDS.1009

7. xanthine phosphoribosyltransferase, EC 2.4.2.22, 2.4.2.8
   5-Phospho-alpha-D-ribose 1-diphosphate + Xanthine → Diphosphate + Xanthosine 5-phosphate  (cytosol)
   Genes: g.210980.CDS.1919 or g.210980.CDS.1703